Nucleotide metabolism in an organism or community that the file does not name
Subsystem of Model Exported from COBRA Toolbox (bnsb-lab-iith/NAViFluX), a genome-scale metabolic model of an organism or community that the file does not name. It holds 74 reactions and 48 genes.

1. 2'-Deoxyinosine 5'-phosphate + H2O <=> Deoxyinosine + Orthophosphate (R12958__cytop)
   H2O + 2'-Deoxyinosine 5'-phosphate ⇌ Orthophosphate + Deoxyinosine  (cytosol)
   Genes: CNAG_01351 or CNAG_06617

2. ATP + dIDP <=> ADP + dITP (R03530__cytop)
   ATP + dIDP ⇌ ADP + dITP  (cytosol)
   Genes: CNAG_04577 or CNAG_02285

3. dGMP + H2O => Deoxyguanosine + Orthophosphate (R01968__cytop)
   H2O + dGMP → Orthophosphate + Deoxyguanosine  (cytosol)
   Genes: CNAG_06617 or CNAG_01351

4. dCMP + H2O => dUMP + Ammonia (R01663__cytop)
   H2O + dCMP → Ammonia + dUMP  (cytosol)
   Genes: CNAG_06708

5. dUMP + H2O => Deoxyuridine + Orthophosphate (R02102__cytop)
   H2O + dUMP → Orthophosphate + Deoxyuridine  (cytosol)
   Genes: CNAG_06617 or CNAG_01351

6. ATP + dUMP <=> ADP + dUDP (R02098__cytop)
   ATP + dUMP ⇌ ADP + dUDP  (cytosol)
   Genes: CNAG_06983 or CNAG_02847

7. ATP + dUDP <=> ADP + dUTP (R02331__cytop)
   ATP + dUDP ⇌ ADP + dUTP  (cytosol)
   Genes: CNAG_04577 or CNAG_02285

8. dUMP + 5,10-Methylenetetrahydrofolate => Dihydrofolate + dTMP (R02101__cytop)
   5,10-Methylenetetrahydrofolate + dUMP → dTMP + Dihydrofolate  (cytosol)
   Genes: CNAG_04692

9. dTMP + H2O => Thymidine + Orthophosphate (R01569__cytop)
   H2O + dTMP → Orthophosphate + Thymidine  (cytosol)
   Genes: CNAG_01351 or CNAG_06617

10. ATP + dTMP <=> ADP + dTDP (R02094__cytop)
   ATP + dTMP ⇌ ADP + dTDP  (cytosol)
   Genes: CNAG_06983 or CNAG_02847

11. ATP + dTDP => ADP + dTTP (R02093__cytop)
   ATP + dTDP → ADP + dTTP  (cytosol)
   Genes: CNAG_02285 or CNAG_04577

12. dTTP + H2O => dTMP + Diphosphate (R11323__cytop)
   H2O + dTTP → Diphosphate + dTMP  (cytosol)
   Genes: CNAG_05568 or CNAG_00317 or CNAG_00316

13. dTTP + H2O => dTDP + Orthophosphate (R02095__cytop)
   H2O + dTTP → Orthophosphate + dTDP  (cytosol)
   Genes: CNAG_07692

14. dTDP + H2O => dTMP + Orthophosphate (R02092__cytop)
   H2O + dTDP → Orthophosphate + dTMP  (cytosol)
   Genes: CNAG_07692

15. UDP + H2O => UMP + Orthophosphate (R00155__cytop)
   H2O + UDP → Orthophosphate + UMP  (cytosol)
   Genes: CNAG_07692

16. ATP + UMP <=> ADP + UDP (R00158__cytop)
   ATP + UMP ⇌ ADP + UDP  (cytosol)
   Genes: CNAG_05935

17. GTP + Uridine <=> GDP + UMP (R00968__cytop)
   GTP + Uridine ⇌ GDP + UMP  (cytosol)
   Genes: CNAG_03367

18. UMP + H2O => Uridine + Orthophosphate (R00963__cytop)
   H2O + UMP → Orthophosphate + Uridine  (cytosol)
   Genes: CNAG_06617

19. ATP + Uridine <=> ADP + UMP (R00964__cytop)
   ATP + Uridine ⇌ ADP + UMP  (cytosol)
   Genes: CNAG_03367

20. ATP + dAMP <=> ADP + dADP (R01547__cytop)
   ATP + dAMP ⇌ ADP + dADP  (cytosol)
   Genes: CNAG_00877 or CNAG_05597 or CNAG_02007

21. ATP + dADP <=> ADP + dATP (R01137__cytop)
   ATP + dADP ⇌ ADP + dATP  (cytosol)
   Genes: CNAG_04577 or CNAG_02285

22. ATP + H2O => AMP + Diphosphate (R00087__cytop)
   H2O + ATP → Diphosphate + AMP  (cytosol)
   Genes: CNAG_05568 or CNAG_00316 or CNAG_00317

23. ATP + dGMP <=> ADP + dGDP (R02090__cytop)
   ATP + dGMP ⇌ ADP + dGDP  (cytosol)
   Genes: CNAG_01364

24. ATP + dGDP <=> ADP + dGTP (R01857__cytop)
   ATP + dGDP ⇌ ADP + dGTP  (cytosol)
   Genes: CNAG_02285 or CNAG_04577

25. Adenine + 5-Phospho-alpha-D-ribose 1-diphosphate => AMP + Diphosphate (R00190__cytop)
   5-Phospho-alpha-D-ribose 1-diphosphate + Adenine → Diphosphate + AMP  (cytosol)
   Genes: CNAG_01390

26. Thioredoxin + ADP => dADP + H2O + Thioredoxin disulfide (R02017__cytop)
   ADP + Thioredoxin → H2O + dADP + Thioredoxin disulfide  (cytosol)
   Genes: CNAG_02663 or CNAG_01915 or CNAG_02208

27. GTP + H2O => GDP + Orthophosphate (R00335__cytop)
   H2O + GTP → Orthophosphate + GDP  (cytosol)
   Genes: CNAG_02817 or CNAG_02883 or CNAG_01018 or CNAG_00293 or CNAG_01672 or CNAG_05998 or CNAG_04761 or CNAG_00875 or CNAG_01655 or CNAG_07692 or CNAG_02289 or CNAG_03606

28. ATP + UDP <=> ADP + UTP (R00156__mito)
   ATP + UDP ⇌ ADP + UTP  (unknownCompartment3)
   Genes: CNAG_02285 or CNAG_04577

29. ATP + AMP <=> 2 ADP (R00127__cytop)
   ATP + AMP ⇌ 2 ADP  (cytosol)
   Genes: CNAG_02007 or CNAG_00877 or CNAG_05597

30. dAMP + H2O => Deoxyadenosine + Orthophosphate (R02088__cytop)
   H2O + dAMP → Orthophosphate + Deoxyadenosine  (cytosol)
   Genes: CNAG_01351 or CNAG_06617

31. dCMP + H2O => Deoxycytidine + Orthophosphate (R01664__cytop)
   H2O + dCMP → Orthophosphate + Deoxycytidine  (cytosol)
   Genes: CNAG_01351 or CNAG_06617

32. Deoxycytidine + H2O => Deoxyuridine + Ammonia (R02485__cytop)
   H2O + Deoxycytidine → Ammonia + Deoxyuridine  (cytosol)
   Genes: CNAG_02881

33. AMP + H2O => Adenosine + Orthophosphate (R00183__cytop)
   H2O + AMP → Orthophosphate + Adenosine  (cytosol)
   Genes: CNAG_06617

34. ATP + Adenosine <=> ADP + AMP (R00185__cytop)
   ATP + Adenosine ⇌ ADP + AMP  (cytosol)
   Genes: CNAG_06489

35. Thioredoxin + GDP => H2O + Thioredoxin disulfide + dGDP (R02019__cytop)
   GDP + Thioredoxin → H2O + Thioredoxin disulfide + dGDP  (cytosol)
   Genes: CNAG_02208 or CNAG_01915 or CNAG_02663

36. Uracil + 5-Phospho-alpha-D-ribose 1-diphosphate => UMP + Diphosphate (R00966__cytop)
   Uracil + 5-Phospho-alpha-D-ribose 1-diphosphate → Diphosphate + UMP  (cytosol)
   Genes: CNAG_02337 or CNAG_02344

37. GDP + H2O => GMP + Orthophosphate (R00328__cytop)
   H2O + GDP → Orthophosphate + GMP  (cytosol)
   Genes: CNAG_07692 or CNAG_03996

38. ATP + Xanthosine 5'-phosphate + Ammonia <=> AMP + Diphosphate + GMP (R01230__cytop)
   ATP + Ammonia + Xanthosine 5'-phosphate ⇌ Diphosphate + AMP + GMP  (cytosol)
   Genes: CNAG_01877

39. ATP + GMP <=> ADP + GDP (R00332__cytop)
   ATP + GMP ⇌ ADP + GDP  (cytosol)
   Genes: CNAG_01364

40. GMP + H2O => Guanosine + Orthophosphate (R01227__cytop)
   H2O + GMP → Orthophosphate + Guanosine  (cytosol)
   Genes: CNAG_06617

41. ATP + UDP <=> ADP + UTP (R00156__cytop)
   ATP + UDP ⇌ ADP + UTP  (cytosol)
   Genes: CNAG_02285 or CNAG_04577

42. ATP + UTP + L-Glutamine + H2O => ADP + Orthophosphate + CTP + L-Glutamate (R00573__cytop)
   H2O + ATP + L-Glutamine + UTP → ADP + Orthophosphate + L-Glutamate + CTP  (cytosol)
   Genes: CNAG_07967 or CNAG_03071 or CNAG_07502 or CNAG_06984

43. ATP + CDP <=> ADP + CTP (R00570__cytop)
   ATP + CDP ⇌ ADP + CTP  (cytosol)
   Genes: CNAG_02285 or CNAG_04577

44. CTP + H2O => CDP + Orthophosphate (R00569__cytop)
   H2O + CTP → Orthophosphate + CDP  (cytosol)
   Genes: CNAG_07692

45. CDP + H2O => CMP + Orthophosphate (R00514__cytop)
   H2O + CDP → Orthophosphate + CMP  (cytosol)
   Genes: CNAG_07692

46. Thioredoxin + CDP => dCDP + Thioredoxin disulfide + H2O (R02024__cytop)
   CDP + Thioredoxin → H2O + Thioredoxin disulfide + dCDP  (cytosol)
   Genes: CNAG_01915 or CNAG_02663 or CNAG_02208

47. ATP + dCMP <=> ADP + dCDP (R01665__cytop)
   ATP + dCMP ⇌ ADP + dCDP  (cytosol)
   Genes: CNAG_05935

48. ATP + dCDP <=> ADP + dCTP (R02326__cytop)
   ATP + dCDP ⇌ ADP + dCTP  (cytosol)
   Genes: CNAG_04577 or CNAG_02285

49. ATP + UTP + Ammonia <=> ADP + Orthophosphate + CTP (R00571__cytop)
   ATP + Ammonia + UTP ⇌ ADP + Orthophosphate + CTP  (cytosol)
   Genes: CNAG_06984 or CNAG_07502 or CNAG_03071 or CNAG_07967

50. CTP + H2O => CMP + Diphosphate (R00515__cytop)
   H2O + CTP → Diphosphate + CMP  (cytosol)
   Genes: CNAG_00317 or CNAG_00316 or CNAG_05568

51. UTP + H2O => UMP + Diphosphate (R00662__cytop)
   H2O + UTP → Diphosphate + UMP  (cytosol)
   Genes: CNAG_05568 or CNAG_00316 or CNAG_00317

52. UTP + H2O => UDP + Orthophosphate (R00159__cytop)
   H2O + UTP → Orthophosphate + UDP  (cytosol)
   Genes: CNAG_07692

53. Guanine + H2O => Xanthine + Ammonia (R01676__cytop)
   H2O + Guanine → Ammonia + Xanthine  (cytosol)
   Genes: CNAG_06371

54. CMP + H2O => Cytidine + Orthophosphate (R00511__cytop)
   H2O + CMP → Orthophosphate + Cytidine  (cytosol)
   Genes: CNAG_06617

55. ATP + Cytidine <=> ADP + CMP (R00513__cytop)
   ATP + Cytidine ⇌ ADP + CMP  (cytosol)
   Genes: CNAG_03367

56. Cytidine + H2O => Uridine + Ammonia (R01878__cytop)
   H2O + Cytidine → Ammonia + Uridine  (cytosol)
   Genes: CNAG_02881

57. GTP + Cytidine <=> GDP + CMP (R00517__cytop)
   GTP + Cytidine ⇌ GDP + CMP  (cytosol)
   Genes: CNAG_03367

58. Thioredoxin + UDP => dUDP + Thioredoxin disulfide + H2O (R02018__cytop)
   UDP + Thioredoxin → H2O + Thioredoxin disulfide + dUDP  (cytosol)
   Genes: CNAG_01915 or CNAG_02663 or CNAG_02208

59. GTP + H2O => GMP + Diphosphate (R00426__cytop)
   H2O + GTP → Diphosphate + GMP  (cytosol)
   Genes: CNAG_05568 or CNAG_00317 or CNAG_00316

60. ATP + GDP <=> ADP + GTP (R00330__cytop)
   ATP + GDP ⇌ ADP + GTP  (cytosol)
   Genes: CNAG_04577 or CNAG_02285

61. ATP + CDP <=> ADP + CTP (R00570__mito)
   ATP + CDP ⇌ ADP + CTP  (unknownCompartment3)
   Genes: CNAG_04577 or CNAG_02285

62. AMP + H2O <=> IMP + Ammonia (R00181__cytop)
   H2O + AMP ⇌ Ammonia + IMP  (cytosol)
   Genes: CNAG_07524

63. IDP + H2O <=> IMP + Orthophosphate (R00961__cytop)
   H2O + IDP ⇌ Orthophosphate + IMP  (cytosol)
   Genes: CNAG_07692

64. IMP + H2O => Inosine + Orthophosphate (R01126__cytop)
   H2O + IMP → Orthophosphate + Inosine  (cytosol)
   Genes: CNAG_06617

65. GTP + IMP + L-Aspartate => GDP + Orthophosphate + N6-(1,2-Dicarboxyethyl)-AMP (R01135__cytop)
   GTP + L-Aspartate + IMP → Orthophosphate + GDP + N6-(1,2-Dicarboxyethyl)-AMP  (cytosol)
   Genes: CNAG_02858

66. N6-(1,2-Dicarboxyethyl)-AMP <=> Fumarate + AMP (R01083__cytop)
   N6-(1,2-Dicarboxyethyl)-AMP ⇌ AMP + Fumarate  (cytosol)
   Genes: CNAG_03270

67. IMP + NAD+ + H2O <=> Xanthosine 5'-phosphate + NADH + H+ (R01130__cytop)
   H2O + NAD+ + IMP ⇌ NADH + H+ + Xanthosine 5'-phosphate  (cytosol)
   Genes: CNAG_00441

68. Xanthosine 5'-phosphate + H2O => Xanthosine + Orthophosphate (R02719__cytop)
   H2O + Xanthosine 5'-phosphate → Orthophosphate + Xanthosine  (cytosol)
   Genes: CNAG_06617

69. ATP + Xanthosine 5'-phosphate + L-Glutamine + H2O => AMP + Diphosphate + GMP + L-Glutamate (R01231__cytop)
   H2O + ATP + L-Glutamine + Xanthosine 5'-phosphate → Diphosphate + AMP + L-Glutamate + GMP  (cytosol)
   Genes: CNAG_01877

70. ADP + H2O => AMP + Orthophosphate (R00122__cytop)
   H2O + ADP → Orthophosphate + AMP  (cytosol)
   Genes: CNAG_07692

71. ATP + CMP => ADP + CDP (R00512__cytop)
   ATP + CMP → ADP + CDP  (cytosol)
   Genes: CNAG_05935

72. ATP + H2O => ADP + Orthophosphate (R00086__cytop)
   H2O + ATP → ADP + Orthophosphate  (cytosol)
   Genes: CNAG_07692

73. ITP + H2O => IDP + Orthophosphate (R00719__cytop)
   H2O + ITP → Orthophosphate + IDP  (cytosol)
   Genes: CNAG_07692

74. ATP + IDP <=> ADP + ITP (R00722__cytop)
   ATP + IDP ⇌ ADP + ITP  (cytosol)
   Genes: CNAG_04577 or CNAG_02285